Model Exported from COBRA Toolbox (hongzhonglu/yeast_GEM_multi_omics_analysis): Glutathione metabolism
Organism: Saccharomyces cerevisiae S288C
10 reactions and 16 genes.

reaction | equation | compartment | EC | gene rule | PMID
r_0483: glutathione peridoxase | 2 glutathione + hydrogen peroxide → glutathione disulfide + 2 H2O | cytoplasm | - | URE2 or GPX2 or GRX1 or GRX2 or HYR1 or GPX1 | -
r_0552: hydrogen peroxide reductase (thioredoxin) | H+ + hydrogen peroxide + TRX1 → 2 H2O + TRX1 disulphide | cytoplasm | - | (TRX2 and AHP1) or (TRX1 and AHP1) | -
r_1038: thioredoxin reductase (NADPH) | NADPH + TRX1 disulphide → NADP(+) + TRX1 | cytoplasm | - | (TRR1 and TRX2) or (TRR1 and TRX1) or TRR1 | -
r_4188: Glutathione-specific gamma-glutamylcyclotransferase (Gamma-GCG) (EC 4.3.2.-) | glutathione → L-cysteinylglycine + 5-oxo-L-proline | cytoplasm | - | GCG1 | -
r_4214: L-cysteinylglycine dipeptidase | H2O + L-cysteinylglycine ⇌ L-cysteine + L-glycine | cytoplasm | - | DUG1 | -
r_0460: gamma-glutamylcysteine synthetase | ATP + L-cysteine + L-glutamate → ADP + H+ + L-gamma-glutamyl-L-cysteine + phosphate | cytoplasm | - | GSH1 | -
r_4215: Cys-Gly metallodipeptidase DUG1 (EC 3.4.13.-) (Deficient in utilization of glutathione protein 1) (GSH degradosomal complex subunit DUG1) | H2O + R-S-Cysteinylglycine ⇌ L-glycine + S-Substituted L-cysteine | cytoplasm | - | DUG1 | -
r_4260: Deaminated glutathione amidase (dGSH amidase) (EC 3.5.1.-) (Nitrilase homolog 1) | H2O + N-(4-oxoglutarate)-L-cysteinylglycine ⇌ 2-oxoglutarate + L-cysteinylglycine | cytoplasm | - | NIT2 | -
r_4261: Deaminated glutathione amidase (dGSH amidase) (EC 3.5.1.-) (Nitrilase homolog 1) | H2O + N-(4-oxoglutarate)-L-cysteinylglycine ⇌ 2-oxoglutarate + L-cysteinylglycine | cytoplasm | - | NIT2 | -
r_4752: S-adenosylmethioninamine:cadaverine 3-aminopropyltransferase | S-adenosylmethioninamine + cadaverine → 5'-S-methyl-5'-thioadenosine + H+ + aminopropylcadaverine | cytoplasm | - | SPE3 or SPE4 | -